One subsystem of EMBL GEMs Veillonella seminalis ACS 216 V Col6b, a genome-scale metabolic model of Veillonella seminalis ACS 216 V Col6b: 5 reactions and 1 gene.
The model file names no subsystems; reactions are grouped by the subsystem or pathway that their identifiers have in BiGG, VMH, KEGG or MetaCyc, so a group may be only a fragment of its pathway.

1. 4 hydroxyphenylacetate 3 monooxygenase nadh, EC 1.14.14.9
   H+ + Nicotinamide adenine dinucleotide - reduced + O2 + 4-Hydroxyphenylacetate → H2O + Nicotinamide adenine dinucleotide + 3-4-Dihydroxyphenylacetate  (cytosol)

2. 3 4 dihydroxyphenylacetate 2 3 dioxygenase, EC 1.13.11.15
   O2 + 3-4-Dihydroxyphenylacetate → H+ + 2-Hydroxy-5-carboxymethylmuconate-Semialdehyde  (cytosol)

3. 4 carboxy 2 hydroxymuconate 6 semialdehyde dehydrogenase, EC 1.2.1.60
   H2O + Nicotinamide adenine dinucleotide + 2-Hydroxy-5-carboxymethylmuconate-Semialdehyde → 2 H+ + Nicotinamide adenine dinucleotide - reduced + 5-Carboxymethyl-2-hydroxymuconate  (cytosol)

4. 5 carboxymethyl 2 hydroxymuconate delta isomerase, EC 5.3.3.10
   5-Carboxymethyl-2-hydroxymuconate → 5-Carboxy-2-oxohept-3-enedioate  (cytosol)

5. 5 carboxy 2 oxohept 3 enedioate decarboxylation
   H+ + 5-Carboxy-2-oxohept-3-enedioate → CO2 + 2-Hydroxyhepta-2-4-dienedioate  (cytosol)
   Genes: EO126_RS06225

Subsystem: 4 hydroxyphenylacetate catabolism